One subsystem of KBase model GCF_001548055.1, a genome-scale metabolic model of Sulfurospirillum cavolei: 12 reactions and 6 genes.
The model file names no subsystems; reactions are grouped by the subsystem or pathway that their identifiers have in BiGG, VMH, KEGG or MetaCyc, so a group may be only a fragment of its pathway.

reaction | equation | compartment | EC | gene rule | PMID
dimethyallyl diphosphate:NADP+ oxidoreductase | NADPH + H+ + 1-Hydroxy-2-methyl-2-butenyl 4-diphosphate -> H2O + NADP + DMAPP | cytosol | 1.17.1.2 | UCH003_RS10295 | -
Dimethylallyl-diphosphate:isopentenyl-diphosphate | Isopentenyldiphosphate + DMAPP -> PPi + H+ + Geranyldiphosphate | cytosol | 2.5.1.1 | UCH003_RS02360 | -
Geranyl-diphosphate:isopentenyl-diphosphate geranyltrans-transferase | Isopentenyldiphosphate + Geranyldiphosphate -> PPi + H+ + Farnesyldiphosphate | cytosol | 2.5.1.10 | UCH003_RS02360 | -
Undecaprenyl diphosphate synthase | 8 Isopentenyldiphosphate + Farnesyldiphosphate <-> 8 PPi + 8 H+ + Bactoprenyl diphosphate | cytosol | 2.5.1.31 | UCH003_RS11135 | -
(2E,6E)-farnesyl-diphosphate:isopentenyl-diphosphate farnesyltranstransferase (adding 3 isopentenyl units) | 3 Isopentenyldiphosphate + Farnesyldiphosphate -> 3 PPi + 3 H+ + all-trans-Hexaprenyl diphosphate | cytosol | 2.5.1.83 | - | -
1-Deoxy-D-xylulose-5-phosphate isomeroreductase | NADP + 2-C-methyl-D-erythritol4-phosphate <-> NADPH + H+ + 1-deoxy-D-xylulose5-phosphate | cytosol | 1.1.1.267 | UCH003_RS00390 | -
1-hydroxy-2-methyl-2-(E)-butenyl 4-diphosphate reductase (dmpp) | NADH + H+ + 1-Hydroxy-2-methyl-2-butenyl 4-diphosphate -> H2O + NAD + DMAPP | cytosol | 1.17.1.2 | UCH003_RS10295 | -
isopentenyl-diphosphate:NAD+ oxidoreductase | NADH + H+ + 1-Hydroxy-2-methyl-2-butenyl 4-diphosphate -> H2O + NAD + Isopentenyldiphosphate | cytosol | 1.17.1.2 | UCH003_RS10295 | -
CTP: 2-C-Methyl-D-erythritol 4-phosphate cytidylyltransferase | CTP + 2-C-methyl-D-erythritol4-phosphate <-> PPi + 4--cytidine5-diphospho-2-C-methyl-D-erythritol | cytosol | 2.7.7.60 | UCH003_RS03560 | -
ATP:4-(Cytidine 5'-diphospho)-2-C-methyl-D-erythritol 2-phosphotransferase | ATP + 4--cytidine5-diphospho-2-C-methyl-D-erythritol <-> ADP + H+ + 2-phospho-4--cytidine5-diphospho-2-C-methyl-D-erythritol | cytosol | 2.7.1.148 | UCH003_RS04140 | -
2-Phospho-4-(cytidine 5'-diphospho)-2-C-methyl-D-erythritol CMP-lyase (cyclizing) | 2-phospho-4--cytidine5-diphospho-2-C-methyl-D-erythritol <-> CMP + 2-C-methyl-D-erythritol2-4-cyclodiphosphate | cytosol | 4.6.1.12 | UCH003_RS03560 | -
isopentenyl-diphosphate:NAD(P)+ oxidoreductase | NADPH + H+ + 1-Hydroxy-2-methyl-2-butenyl 4-diphosphate -> H2O + NADP + Isopentenyldiphosphate | cytosol | 1.17.1.2 | UCH003_RS10295 | -

Subsystem: Terpenoid backbone biosynthesis